Pathway: Biosynthesis of nucleotide sugars - Escherichia coli B REL606
KEGG pathway ebr01250
Organism: Escherichia coli B REL606 (Prokaryotes > Bacteria > Enterobacteria > Escherichia)
Genes are placed on KEGG's reference pathway by orthology. The organism may not use every step.
Class: Pathway map

UDP-MurNAc biosynthesis, Fru-6P => UDP-MurNAc (module M00995, complete in this genome):
1. D-Fructose 6-phosphate => D-Glucosamine 6-phosphate. L-Glutamine + D-Fructose 6-phosphate <=> L-Glutamate + D-Glucosamine 6-phosphate (R00768, EC 2.6.1.16). Catalysed by glutamine---fructose-6-phosphate transaminase (isomerizing): glmS (ECB_03613).
2. D-Glucosamine 6-phosphate => alpha-D-Glucosamine 1-phosphate. alpha-D-Glucosamine 1-phosphate <=> D-Glucosamine 6-phosphate (R02060, EC 5.4.2.10). Catalysed by phosphoglucosamine mutase: glmM (ECB_03041).
3. alpha-D-Glucosamine 1-phosphate => N-Acetyl-alpha-D-glucosamine 1-phosphate. Acetyl-CoA + alpha-D-Glucosamine 1-phosphate <=> CoA + N-Acetyl-alpha-D-glucosamine 1-phosphate (R05332, EC 2.3.1.157). Catalysed by bifunctional UDP-N-acetylglucosamine pyrophosphorylase / glucosamine-1-phosphate N-acetyltransferase: glmU (ECB_03614).
4. N-Acetyl-alpha-D-glucosamine 1-phosphate => UDP-N-acetyl-alpha-D-glucosamine. UTP + N-Acetyl-alpha-D-glucosamine 1-phosphate <=> Diphosphate + UDP-N-acetyl-alpha-D-glucosamine (R00416, EC 2.7.7.23). Catalysed by bifunctional UDP-N-acetylglucosamine pyrophosphorylase / glucosamine-1-phosphate N-acetyltransferase: glmU.
5. UDP-N-acetyl-alpha-D-glucosamine => UDP-N-acetyl-3-(1-carboxyvinyl)-D-glucosamine. Phosphoenolpyruvate + UDP-N-acetyl-alpha-D-glucosamine <=> UDP-N-acetyl-3-(1-carboxyvinyl)-D-glucosamine + Orthophosphate (R00660, EC 2.5.1.7). Catalysed by UDP-N-acetylglucosamine 1-carboxyvinyltransferase: murA (ECB_03054).
6. UDP-N-acetyl-3-(1-carboxyvinyl)-D-glucosamine => UDP-N-acetylmuramate. UDP-N-acetylmuramate + NAD+ <=> UDP-N-acetyl-3-(1-carboxyvinyl)-D-glucosamine + NADH + H+ (R03191, EC 1.3.1.98). Catalysed by UDP-N-acetylmuramate dehydrogenase: murB (ECB_03853). Alternatively: UDP-N-acetylmuramate + NADP+ <=> UDP-N-acetyl-3-(1-carboxyvinyl)-D-glucosamine + NADPH + H+ (R03192, EC 1.3.1.98). Catalysed by UDP-N-acetylmuramate dehydrogenase: murB.

ADP-LDmanHep biosynthesis, sedoheptulose-7P => ADP-LDmanHep (module M00064, complete in this genome):
1. Sedoheptulose 7-phosphate <=> D-glycero-beta-D-manno-Heptose 7-phosphate (R05645, EC 5.3.1.28). Catalysed by D-sedoheptulose 7-phosphate isomerase: lpcA (ECB_00217).
2. D-glycero-beta-D-manno-Heptose 7-phosphate => D-glycero-beta-D-manno-Heptose 1,7-bisphosphate. ATP + D-glycero-beta-D-manno-Heptose 7-phosphate <=> ADP + D-glycero-beta-D-manno-Heptose 1,7-bisphosphate (R05646, EC 2.7.1.167). Catalysed by D-beta-D-heptose 7-phosphate kinase / D-beta-D-heptose 1-phosphate adenosyltransferase: rfaE (ECB_02922).
3. D-glycero-beta-D-manno-Heptose 1,7-bisphosphate => D-glycero-beta-D-manno-Heptose 1-phosphate. D-glycero-beta-D-manno-Heptose 1,7-bisphosphate + H2O <=> D-glycero-beta-D-manno-Heptose 1-phosphate + Orthophosphate (R05647, EC 3.1.3.82). Catalysed by D-glycero-D-manno-heptose 1,7-bisphosphate phosphatase: gmhB (ECB_00199).
4. D-glycero-beta-D-manno-Heptose 1-phosphate => ADP-D-glycero-beta-D-manno-heptose. ATP + D-glycero-beta-D-manno-Heptose 1-phosphate <=> Diphosphate + ADP-D-glycero-beta-D-manno-heptose (R05644, EC 2.7.7.70). Catalysed by D-beta-D-heptose 7-phosphate kinase / D-beta-D-heptose 1-phosphate adenosyltransferase: rfaE.
5. ADP-D-glycero-beta-D-manno-heptose <=> ADP-L-glycero-beta-D-manno-heptose (R05176, EC 5.1.3.20). Catalysed by ADP-L-glycero-D-manno-heptose 6-epimerase: gumD (ECB_03476).

CMP-KDO biosynthesis, ribulose-5P => CMP-KDO (module M00063, complete in this genome):
1. D-Ribulose 5-phosphate => D-Arabinose 5-phosphate. D-Arabinose 5-phosphate <=> D-Ribulose 5-phosphate (R01530, EC 5.3.1.13). Catalysed by arabinose-5-phosphate isomerase: ECB_02814, yrbH (ECB_03062).
2. D-Arabinose 5-phosphate => 3-Deoxy-D-manno-octulosonate 8-phosphate. 3-Deoxy-D-manno-octulosonate 8-phosphate + Orthophosphate <=> Phosphoenolpyruvate + D-Arabinose 5-phosphate + H2O (R03254, EC 2.5.1.55). Catalysed by 2-dehydro-3-deoxyphosphooctonate aldolase (KDO 8-P synthase): kdsA (ECB_01190).
3. 3-Deoxy-D-manno-octulosonate 8-phosphate => 3-Deoxy-D-manno-octulosonate. 3-Deoxy-D-manno-octulosonate 8-phosphate + H2O <=> 3-Deoxy-D-manno-octulosonate + Orthophosphate (R03350, EC 3.1.3.45). Catalysed by 3-deoxy-D-manno-octulosonate 8-phosphate phosphatase (KDO 8-P phosphatase): yrbI (ECB_03063).
4. 3-Deoxy-D-manno-octulosonate => CMP-3-deoxy-D-manno-octulosonate. CTP + 3-Deoxy-D-manno-octulosonate <=> Diphosphate + CMP-3-deoxy-D-manno-octulosonate (R03351, EC 2.7.7.38). Catalysed by 3-deoxy-manno-octulosonate cytidylyltransferase (CMP-KDO synthetase): kdsB (ECB_00922), ECB_02817.

Und-P-alpha-L-Ara4N biosynthesis, UDP-Glc => UDP-L-Ara4FN => Und-P-alpha-L-Ara4N (module M00761, complete in this genome):
1. UDP-glucose => UDP-glucuronate. UDP-glucose + H2O + 2 NAD+ <=> UDP-glucuronate + 2 NADH + 2 H+ (R00286, EC 1.1.1.22). Catalysed by UDPglucose 6-dehydrogenase: ugd (ECB_01930).
2. UDP-glucuronate => UDP-L-Ara4O. UDP-glucuronate + NAD+ <=> UDP-L-Ara4O + CO2 + NADH + H+ (R07658, EC 1.1.1.305). Catalysed by UDP-4-amino-4-deoxy-L-arabinose formyltransferase / UDP-glucuronic acid dehydrogenase (UDP-4-keto-hexauronic acid decarboxylating): yfbG (ECB_02181).
3. UDP-L-Ara4O => UDP-L-Ara4N. UDP-L-Ara4O + L-Glutamate <=> UDP-L-Ara4N + 2-Oxoglutarate (R07659, EC 2.6.1.87). Catalysed by UDP-4-amino-4-deoxy-L-arabinose-oxoglutarate aminotransferase: yfbE (ECB_02179).
4. UDP-L-Ara4N => UDP-L-Ara4FN. 10-Formyltetrahydrofolate + UDP-L-Ara4N <=> Tetrahydrofolate + UDP-L-Ara4FN (R07660, EC 2.1.2.13). Catalysed by UDP-4-amino-4-deoxy-L-arabinose formyltransferase / UDP-glucuronic acid dehydrogenase (UDP-4-keto-hexauronic acid decarboxylating): yfbG.
5. UDP-L-Ara4FN => Undecaprenyl phosphate alpha-L-Ara4FN. UDP-L-Ara4FN + di-trans,poly-cis-Undecaprenyl phosphate <=> Undecaprenyl phosphate alpha-L-Ara4FN + UDP (R07661, EC 2.4.2.53). Catalysed by undecaprenyl-phosphate 4-deoxy-4-formamido-L-arabinose transferase: yfbF (ECB_02180).
6. Undecaprenyl phosphate alpha-L-Ara4FN => Undecaprenyl phosphate alpha-L-Ara4N. Undecaprenyl phosphate alpha-L-Ara4FN + H2O <=> Undecaprenyl phosphate alpha-L-Ara4N + Formate (R07662, EC 3.5.1.-). Catalysed by undecaprenyl phosphate-alpha-L-ara4FN deformylase: yfbH (ECB_02182).

dTDP-L-Rha biosynthesis, Glc-1P => dTDP-L-Rha (module M00793, complete in this genome):
1. D-Glucose 1-phosphate => dTDP-glucose. dTTP + D-Glucose 1-phosphate <=> Diphosphate + dTDP-glucose (R02328, EC 2.7.7.24). Catalysed by glucose-1-phosphate thymidylyltransferase: rfbA (ECB_01945), rffH (ECB_03667).
2. dTDP-glucose => dTDP-4-oxo-6-deoxy-D-glucose. dTDP-glucose <=> dTDP-4-oxo-6-deoxy-D-glucose + H2O (R06513, EC 4.2.1.46). Catalysed by dTDP-glucose 4,6-dehydratase: rfbB (ECB_01947), rffG (ECB_03666).
3. dTDP-4-oxo-6-deoxy-D-glucose <=> dTDP-4-dehydro-beta-L-rhamnose (R06514, EC 5.1.3.13). Catalysed by dTDP-4-dehydrorhamnose 3,5-epimerase: rmlC (ECB_01944).
4. dTDP-4-dehydro-beta-L-rhamnose => dTDP-L-rhamnose. dTDP-L-rhamnose + NADP+ <=> dTDP-4-dehydro-beta-L-rhamnose + NADPH + H+ (R02777, EC 1.1.1.133). Catalysed by dTDP-4-dehydrorhamnose reductase: rfbD (ECB_01946).

dTDP-D-Fuc4NAc biosynthesis, Glc-1P => dTDP-D-Fuc4NAc (module M01025, complete in this genome):
1. D-Glucose 1-phosphate => dTDP-glucose. Reaction R02328 (rfbA, rffH), as in step 1 of module M00793.
2. dTDP-glucose => dTDP-4-oxo-6-deoxy-D-glucose. Reaction R06513 (rfbB, rffG), as in step 2 of module M00793.
3. dTDP-4-oxo-6-deoxy-D-glucose => dTDP-4-amino-4,6-dideoxy-D-galactose. dTDP-4-amino-4,6-dideoxy-D-galactose + 2-Oxoglutarate <=> dTDP-4-oxo-6-deoxy-D-glucose + L-Glutamate (R04438, EC 2.6.1.59). Catalysed by dTDP-4-amino-4,6-dideoxygalactose transaminase: wecE (ECB_03669).
4. dTDP-4-amino-4,6-dideoxy-D-galactose => dTDP-4-acetamido-4,6-dideoxy-alpha-D-galactose. Acetyl-CoA + dTDP-4-amino-4,6-dideoxy-D-galactose <=> CoA + dTDP-4-acetamido-4,6-dideoxy-alpha-D-galactose (R10142, EC 2.3.1.210). Catalysed by dTDP-4-amino-4,6-dideoxy-D-galactose acyltransferase: wecD (ECB_03668).

dTDP-Qui4NAc biosynthesis, Glc-1P => dTDP-Qui4NAc (module M01026, complete in this genome):
1. D-Glucose 1-phosphate => dTDP-glucose. Reaction R02328 (rfbA, rffH), as in step 1 of module M00793.
2. dTDP-glucose => dTDP-4-oxo-6-deoxy-D-glucose. Reaction R06513 (rfbB, rffG), as in step 2 of module M00793.
3. dTDP-4-oxo-6-deoxy-D-glucose => dTDP-4-amino-4,6-dideoxy-D-glucose. dTDP-4-amino-4,6-dideoxy-D-glucose + 2-Oxoglutarate <=> dTDP-4-oxo-6-deoxy-D-glucose + L-Glutamate (R02773, EC 2.6.1.33). Catalysed by dTDP-4-amino-4,6-dideoxy-D-glucose transaminase: vioA (ECB_01942).
4. dTDP-4-amino-4,6-dideoxy-D-glucose => dTDP-4-acetamido-4,6-dideoxy-D-glucose. Acetyl-CoA + dTDP-4-amino-4,6-dideoxy-D-glucose <=> CoA + dTDP-4-acetamido-4,6-dideoxy-D-glucose (R10174, EC 2.3.1.209). Catalysed by dTDP-4-amino-4,6-dideoxy-D-glucose acyltransferase: vioB (ECB_01941).

UDP-Glc biosynthesis, Glc => UDP-Glc (module M00549, complete in this genome):
1. alpha-D-Glucose => alpha-D-Glucose 6-phosphate. ATP + alpha-D-Glucose <=> ADP + alpha-D-Glucose 6-phosphate (R01786, EC 2.7.1.2). Catalysed by glucokinase: glk (ECB_02298).
2. alpha-D-Glucose 6-phosphate => D-Glucose 1-phosphate. D-Glucose 1-phosphate <=> alpha-D-Glucose 6-phosphate (R00959, EC 5.4.2.2). Catalysed by phosphoglucomutase: pgm (ECB_00645).
3. D-Glucose 1-phosphate => UDP-glucose. UTP + D-Glucose 1-phosphate <=> Diphosphate + UDP-glucose (R00289, EC 2.7.7.9). Catalysed by UTP--glucose-1-phosphate uridylyltransferase: galU (ECB_01212), galF (ECB_01948).

GDP-Man biosynthesis, Fru-6P => GDP-Man (module M01000, complete in this genome):
1. D-Fructose 6-phosphate <=> D-Mannose 6-phosphate. D-Mannose 6-phosphate <=> D-Fructose 6-phosphate (R00772, EC 5.3.1.8). Catalysed by mannose-6-phosphate isomerase: manA (ECB_01582).
2. D-Mannose 6-phosphate <=> D-Mannose 1-phosphate (R01818, EC 5.4.2.8). Catalysed by phosphomannomutase: manB (ECB_01932), cpsG (ECB_01954).
3. D-Mannose 1-phosphate => GDP-mannose. GTP + D-Mannose 1-phosphate <=> Diphosphate + GDP-mannose (R00885, EC 2.7.7.13). Catalysed by mannose-1-phosphate guanylyltransferase: manC (ECB_01933), cpsB (ECB_01955).

UDP-Gal biosynthesis, Gal => UDP-Gal (module M00554, complete in this genome):
1. alpha-D-Galactose => alpha-D-Galactose 1-phosphate. ATP + alpha-D-Galactose <=> ADP + alpha-D-Galactose 1-phosphate (R01092, EC 2.7.1.6). Catalysed by galactokinase: galK (ECB_00710).
2. alpha-D-Galactose 1-phosphate => UDP-alpha-D-galactose. UDP-glucose + alpha-D-Galactose 1-phosphate <=> D-Glucose 1-phosphate + UDP-alpha-D-galactose (R00955, EC 2.7.7.12). Catalysed by UDPglucose--hexose-1-phosphate uridylyltransferase: galT (ECB_00711).

GDP-L-Fuc biosynthesis, GDP-Man => GDP-L-Fuc (module M01016, complete in this genome):
1. GDP-mannose => GDP-4-dehydro-6-deoxy-D-mannose. GDP-mannose <=> GDP-4-dehydro-6-deoxy-D-mannose + H2O (R00888, EC 4.2.1.47). Catalysed by GDPmannose 4,6-dehydratase: gmd (ECB_01959).
2. GDP-4-dehydro-6-deoxy-D-mannose => GDP-L-fucose. GDP-L-fucose + NADP+ <=> GDP-4-dehydro-6-deoxy-D-mannose + NADPH + H+ (R05692, EC 1.1.1.271). Catalysed by GDP-L-fucose synthase: wcaG (ECB_01958).

UDP-ManNAcA biosynthesis, UDP-GlcNAc => UDP-ManNAcA (module M01014, complete in this genome):
1. UDP-N-acetyl-alpha-D-glucosamine <=> UDP-N-acetyl-D-mannosamine (R00420, EC 5.1.3.14). Catalysed by UDP-N-acetylglucosamine 2-epimerase (non-hydrolysing): wecB (ECB_03664).
2. UDP-N-acetyl-D-mannosamine => UDP-N-acetyl-D-mannosaminouronate. UDP-N-acetyl-D-mannosamine + 2 NAD+ + H2O <=> UDP-N-acetyl-D-mannosaminouronate + 2 NADH + 2 H+ (R03317, EC 1.1.1.336). Catalysed by UDP-N-acetyl-D-mannosaminuronic acid dehydrogenase: wecC (ECB_03665).

GDP-DDmanHep biosynthesis, sedoheptulose-7P => GDP-DDmanHep (module M01028, partly present):
1. Sedoheptulose 7-phosphate <=> D-glycero-alpha-D-manno-Heptose 7-phosphate (R09769, EC 5.3.1.28). Catalysed by D-sedoheptulose 7-phosphate isomerase: lpcA.
2. D-glycero-alpha-D-manno-Heptose 7-phosphate => D-glycero-alpha-D-manno-Heptose 1,7-bisphosphate. Reaction R09770. No gene is listed for this step.
3. D-glycero-alpha-D-manno-Heptose 1,7-bisphosphate => D-glycero-alpha-D-manno-Heptose 1-phosphate. D-glycero-alpha-D-manno-Heptose 1,7-bisphosphate + H2O <=> D-glycero-alpha-D-manno-Heptose 1-phosphate + Orthophosphate (R09771, EC 3.1.3.83). Catalysed by D-glycero-D-manno-heptose 1,7-bisphosphate phosphatase: gmhB.
4. D-glycero-alpha-D-manno-Heptose 1-phosphate => GDP-D-glycero-alpha-D-manno-heptose. Reaction R09772. No gene is listed for this step.

Further reactions:
1,6-Anhydro-N-acetyl-beta-muramate => N-Acetylmuramic acid 6-phosphate. ATP + 1,6-Anhydro-N-acetyl-beta-muramate + H2O <=> ADP + N-Acetylmuramic acid 6-phosphate (R12755, EC 2.7.1.170). Catalysed by anhydro-N-acetylmuramic acid kinase: ydhH (ECB_01610).
UDP-glucose <=> UDP-alpha-D-galactose (R00291, EC 5.1.3.2). Catalysed by UDP-glucose 4-epimerase: galE (ECB_00712).
D-Glucose 1-phosphate => ADP-glucose. ATP + D-Glucose 1-phosphate <=> Diphosphate + ADP-glucose (R00948, EC 2.7.7.27). Catalysed by glucose-1-phosphate adenylyltransferase: glgC (ECB_03282).
alpha-D-Glucose 6-phosphate <=> D-Fructose 6-phosphate (R13199, EC 5.3.1.9). Catalysed by glucose-6-phosphate isomerase: pgi (ECB_03897).
D-Fructose => D-Fructose 6-phosphate. ATP + D-Fructose <=> ADP + D-Fructose 6-phosphate (R00760, EC 2.7.1.4). Catalysed by fructokinase: yajF (ECB_00343).

Modules complete in this genome:
CMP-KDO biosynthesis, ribulose-5P => CMP-KDO (M00063)
ADP-LDmanHep biosynthesis, sedoheptulose-7P => ADP-LDmanHep (M00064)
UDP-Glc biosynthesis, Glc => UDP-Glc (M00549)
Und-P-alpha-L-Ara4N biosynthesis, UDP-Glc => UDP-L-Ara4FN => Und-P-alpha-L-Ara4N (M00761)
UDP-Gal biosynthesis, Gal => UDP-Gal (M00554)
dTDP-L-Rha biosynthesis, Glc-1P => dTDP-L-Rha (M00793)
UDP-GlcNAc biosynthesis, prokaryotes, Fru-6P => UDP-GlcNAc (M00909)
UDP-MurNAc biosynthesis, Fru-6P => UDP-MurNAc (M00995)
GDP-L-Fuc biosynthesis, GDP-Man => GDP-L-Fuc (M01016)
UDP-ManNAcA biosynthesis, UDP-GlcNAc => UDP-ManNAcA (M01014)
dTDP-D-Fuc4NAc biosynthesis, Glc-1P => dTDP-D-Fuc4NAc (M01025)
GDP-Man biosynthesis, Fru-6P => GDP-Man (M01000)
dTDP-Qui4NAc biosynthesis, Glc-1P => dTDP-Qui4NAc (M01026)
